One subsystem of ECOR50_model (tsuruubi/ECORMA), a genome-scale metabolic model of an organism or community that the file does not name: 6 reactions and 5 genes.
The model file names no subsystems; reactions are grouped by the subsystem or pathway that their identifiers have in BiGG, VMH, KEGG or MetaCyc, so a group may be only a fragment of its pathway.

reaction | equation | compartment | EC | gene rule | PMID
Cadaverine aminotranferase | 1,5-Diaminopentane + 2-Oxoglutarate => L-Glutamate + H2O + H+ + Piperideine | cytosol | - | - | -
5-aminopentanoate:2-oxoglutarate aminotransferase | 5-Aminopentanoate + 2-Oxoglutarate <=> L-Glutamate + 5-Oxopentanoate | cytosol | 2.6.1.48 | ECOR50_cds_4199 | -
Glutarate-semialdehyde:NAD+ oxidoreductase | H2O + NAD+ + 5-Oxopentanoate <=> Glutarate + 2 H+ + NADH | cytosol | 1.2.1.20 | ECOR50_cds_4198 | -
Glutaryl-CoA synthetase | ATP + CoA + Glutarate => ADP + Glutaryl-CoA mitochondria + Phosphate | cytosol | 6.2.1.6 | ECOR50_cds_3229 | -
Glutarate hydroxylase | 2-Oxoglutarate + Glutarate + O2 => (S)-2-Hydroxyglutarate + CO2 + Succinate | cytosol | - | ECOR50_cds_4196 | -
Piperideine dehydrogenase | 2 H2O + NAD+ + Piperideine => 5-Aminopentanoate + H+ + NADH | cytosol | 1.5.1 | ECOR50_cds_2949 | -

Genes: ECOR50_cds_4199, ECOR50_cds_3229, ECOR50_cds_4196, ECOR50_cds_4198, ECOR50_cds_2949

Subsystem: Lysine metabolism